Entner-Doudoroff shunt in an organism or community that the file does not name
Subsystem of GCA_013304445.1 (dienerlab/2026_strain_course), a genome-scale metabolic model of an organism or community that the file does not name. It holds 5 reactions and 5 genes.

1. 6-Phospho-D-gluconate hydro-lyase(2-dehydro-3-deoxy-6-phospho-D-gluconate-forming), EC 4.2.1.12
   6-Phospho-D-gluconate -> H2O + 2-Keto-3-deoxy-6-phosphogluconate  (cytosol)
   Genes: JAAITA010000001_1_378 or JAAITA010000021_1_3

2. 2-dehydro-3-deoxy-D-gluconate-6-phosphate D-glyceraldehyde-3-phosphate-lyase, EC 4.1.2.55, 4.1.2.14
   2-Keto-3-deoxy-6-phosphogluconate <-> Pyruvate + Glyceraldehyde3-phosphate  (cytosol)
   Genes: JAAITA010000001_1_196

3. 2-dehydro-3-deoxy-D-galactonate-6-phosphate D-glyceraldehyde-3-phosphate-lyase (pyruvate-forming), EC 4.1.2.55, 4.1.2.14
   2-Dehydro-3-deoxy-D-galactonate 6-phosphate <-> Pyruvate + Glyceraldehyde3-phosphate  (cytosol)
   Genes: JAAITA010000001_1_196

4. D-4-Hydroxy-2-oxoglutarate glyoxylate-lyase, EC 4.1.1.112
   (2R)-2-hydroxy-4-oxopentanedioate <-> Pyruvate + Glyoxalate  (cytosol)
   Genes: JAAITA010000001_1_196 or JAAITA010000008_1_89 or JAAITA010000008_1_90

5. 6-Phospho-D-gluconate hydro-lyase(2-dehydro-3-deoxy-6-phospho-D-gluconate-forming), EC 4.2.1.12
   6-Phospho-D-gluconate -> H2O + 2-Dehydro-3-deoxy-D-galactonate 6-phosphate  (cytosol)
   Genes: JAAITA010000001_1_378 or JAAITA010000021_1_3

Genes: JAAITA010000001_1_196, JAAITA010000001_1_378, JAAITA010000021_1_3, JAAITA010000008_1_89, JAAITA010000008_1_90